Arginine and proline metabolism in Staphylococcus aureus (strain JH9)
Subsystem of Path2Models BMID000000141412, a genome-scale metabolic model of Staphylococcus aureus (strain JH9). It holds 39 reactions and 29 genes.
The model assigns no subsystems; reactions are grouped by the KEGG pathway of their KEGG reaction, so a group may be only a fragment of its pathway. Arrows are two-way because the pipeline did not curate directions.

1. L-Glutamate:ammonia ligase (ADP-forming), EC 6.3.1.2
   H(+) + L-glutamine zwitterion + ADP + phosphate <-> NH4(+) + ATP + L-glutamate  (intracellular)
   Genes: SaurJH9_1368

2. L-glutamate:NAD+ oxidoreductase (deaminating), EC 1.4.1.2, 1.4.1.3, 1.4.1.4
   H2O + NAD(+) + L-glutamate <-> H(+) + NADH(2-) + NH4(+) + 2-oxoglutarate  (intracellular)
   Genes: SaurJH9_0958 or SaurJH9_0493 or SaurJH9_0494

3. L-Ornithine:2-oxo-acid aminotransferase, EC 2.6.1.13
   L-ornithinium(1+) + 2-oxoglutarate <-> L-glutamic 5-semialdehyde zwitterion + L-glutamate  (intracellular)
   Genes: SaurJH9_0170 or SaurJH9_0957

4. L-Glutamate 5-semialdehyde:NAD+ oxidoreductase, EC 1.5.1.12
   H2O + L-glutamic 5-semialdehyde zwitterion + NAD(+) <-> 2 H(+) + NADH(2-) + L-glutamate  (intracellular)
   Genes: SaurJH9_2576

5. (S)-1-pyrroline-5-carboxylate:NAD+ oxidoreductase, EC 1.5.1.-, 1.5.1.12
   2 H2O + (S)-1-pyrroline-5-carboxylate + NAD(+) <-> H(+) + NADH(2-) + L-glutamate  (intracellular)
   Genes: SaurJH9_2576

6. (S)-1-pyrroline-5-carboxylate:NADP+ oxidoreductase, EC 1.5.1.12
   2 H2O + (S)-1-pyrroline-5-carboxylate + NADP(+) <-> H(+) + NADPH + L-glutamate  (intracellular)
   Genes: SaurJH9_2576

7. acetyl-CoA:L-glutamate N-acetyltransferase, EC 2.1.4.1, 2.3.1.1
   H(+) + CoA + N-acetyl-L-glutamate(2-) <-> acetyl-CoA(4-) + L-glutamate  (intracellular)
   Genes: SaurJH9_0168

8. N2-Acetyl-L-ornithine:L-glutamate N-acetyltransferase, EC 2.3.1.35
   L-ornithinium(1+) + N-acetyl-L-glutamate(2-) <-> N(2)-acetyl-L-ornithine zwitterion + L-glutamate  (intracellular)
   Genes: SaurJH9_0168

9. N2-Acetyl-L-ornithine amidohydrolase, EC 3.5.1.14, 3.5.1.16
   H2O + N(2)-acetyl-L-ornithine zwitterion <-> L-ornithinium(1+) + acetate  (intracellular)
   Genes: SaurJH9_0168

10. Carbamoyl-phosphate:L-ornithine carbamoyltransferase, EC 2.1.3.3
   H(+) + L-citrulline zwitterion + phosphate <-> L-ornithinium(1+) + carbamoyl phosphate(2-)  (intracellular)
   Genes: SaurJH9_1227 or SaurJH9_2658

11. L-Arginine amidinohydrolase, EC 3.5.3.1
   H2O + L-argininium(1+) <-> L-ornithinium(1+) + urea  (intracellular)
   Genes: SaurJH9_2196

12. L-ornithine ammonia-lyase (cyclizing; L-proline-forming), EC 4.3.1.12
   L-ornithinium(1+) <-> L-proline + NH4(+)  (intracellular)
   Genes: SaurJH9_0104

13. Urea amidohydrolase, EC 3.5.1.5
   2 H(+) + urea + H2O <-> CO(2) + 2 NH4(+)  (intracellular)
   Genes: SaurJH9_2312 or SaurJH9_2313 or SaurJH9_2314

14. ATP:carbamate phosphotransferase, EC 2.7.2.2
   2 H(+) + carbamoyl phosphate(2-) + ADP <-> CO(2) + NH4(+) + ATP  (intracellular)
   Genes: SaurJH9_1228 or SaurJH9_2656

15. Carbon-dioxide:ammonia ligase (ADP-forming,carbamate-phosphorylating), EC 6.3.4.16
   3 H(+) + carbamoyl phosphate(2-) + 2 ADP + phosphate <-> CO(2) + NH4(+) + H2O + 2 ATP  (intracellular)
   Genes: SaurJH9_1228 or SaurJH9_2656

16. L-Arginine iminohydrolase, EC 3.5.3.15, 3.5.3.6
   H2O + L-argininium(1+) <-> NH4(+) + L-citrulline zwitterion  (intracellular)
   Genes: SaurJH9_2659 or SaurJH9_1970

17. L-Citrulline:L-aspartate ligase (AMP-forming), EC 6.3.4.5
   H(+) + diphosphate(3-) + AMP + (N(omega)-L-arginino)succinate(1-) <-> L-citrulline zwitterion + ATP + L-aspartate(1-)  (intracellular)
   Genes: SaurJH9_0961

18. N-(omega)-Hydroxyarginine,NADPH:oxygen oxidoreductase (nitric-oxide-forming), EC 1.14.13.165, 1.14.13.39
   H(+) + 2 H2O + 2 L-citrulline zwitterion + 2 nitric oxide + NADP(+) <-> 2 H(+) + 2 N(omega)-hydroxyarginine + 2 dioxygen + NADPH  (intracellular)
   Genes: SaurJH9_1970

19. L-Arginine,NADPH:oxygen oxidoreductase (N-(omega)-hydroxyarginine-forming), EC 1.14.13.165, 1.14.13.39
   H(+) + dioxygen + NADPH + L-argininium(1+) <-> H(+) + N(omega)-hydroxyarginine + H2O + NADP(+)  (intracellular)
   Genes: SaurJH9_1970

20. N-acetyl-L-glutamate-5-semialdehyde:NADP+ 5-oxidoreductase (phosphrylating), EC 1.2.1.38
   H(+) + N-acetyl-L-gamma-glutamyl phosphate(3-) + NADPH <-> 2-acetamido-5-oxopentanoate + NADP(+) + phosphate  (intracellular)
   Genes: SaurJH9_0169

21. L-Proline:NADP+ 5-oxidoreductase, EC 1.5.1.2
   2 H(+) + (S)-1-pyrroline-5-carboxylate + NADPH <-> L-proline + NADP(+)  (intracellular)
   Genes: SaurJH9_1560 or SaurJH9_1819

22. trans-4-Hydroxy-L-proline:NADP+ 5-oxidoreductase, EC 1.5.1.12, 1.5.1.2
   H(+) + H(+) + NADPH + 1-pyrroline-3-hydroxy-5-carboxylate <-> NADP(+) + trans-4-hydroxy-L-proline zwitterion  (intracellular)
   Genes: SaurJH9_1560

23. trans-4-Hydroxy-L-proline:NAD+ 5-oxidoreductase, EC 1.5.1.12, 1.5.1.2
   H(+) + H(+) + NADH(2-) + 1-pyrroline-3-hydroxy-5-carboxylate <-> NAD(+) + trans-4-hydroxy-L-proline zwitterion  (intracellular)
   Genes: SaurJH9_1560

24. trans-4-Hydroxy-L-proline:(acceptor) oxidoreductase, EC 1.5.-.-, 1.5.1.12, 1.5.99.8
   H(+) + FADH2 + 1-pyrroline-3-hydroxy-5-carboxylate <-> trans-4-hydroxy-L-proline zwitterion + FAD  (intracellular)
   Genes: SaurJH9_1560

25. L-Proline:NAD+ 5-oxidoreductase, EC 1.5.1.2, 1.5.99.8
   H(+) + H(+) + NADH(2-) + (S)-1-pyrroline-5-carboxylate <-> L-proline + NAD(+)  (intracellular)
   Genes: SaurJH9_1560 or SaurJH9_1819

26. L-1-Pyrroline-3-hydroxy-5-carboxylate:NAD+ oxidoreductase, EC 1.5.1.-, 1.5.1.12
   2 H2O + NAD(+) + 1-pyrroline-3-hydroxy-5-carboxylate <-> H(+) + NADH(2-) + 4-hydroxy-L-glutamate(1-)  (intracellular)
   Genes: SaurJH9_2576

27. L-1-Pyrroline-3-hydroxy-5-carboxylate:NADP+ oxidoreductase, EC 1.5.1.12
   2 H2O + NADP(+) + 1-pyrroline-3-hydroxy-5-carboxylate <-> H(+) + 4-hydroxy-L-glutamate(1-) + NADPH  (intracellular)
   Genes: SaurJH9_2576

28. L-erythro-4-Hydroxyglutamate:NAD+ oxidoreductase, EC 1.5.1.12, 1.5.99.8
   H2O + L-4-hydroxyglutamate semialdehyde + NAD(+) <-> 2 H(+) + NADH(2-) + 4-hydroxy-L-glutamate(1-)  (intracellular)
   Genes: SaurJH9_2576 or SaurJH9_1819

29. D-Aspartate:2-oxoglutarate aminotransferase, EC 2.6.1.21
   4-hydroxy-L-glutamate(1-) + oxaloacetate <-> D-4-hydroxy-2-oxoglutarate + D-aspartate(1-)  (intracellular)
   Genes: SaurJH9_1805

30. L-erythro-4-hydroxyglutamate:2-oxoglutarate aminotransferase, EC 2.6.1.1, 2.6.1.23
   2-oxoglutarate + 4-hydroxy-L-glutamate(1-) <-> L-glutamate + D-4-hydroxy-2-oxoglutarate  (intracellular)
   Genes: SaurJH9_1805

31. L-Glutamine amidohydrolase, EC 1.4.1.13, 1.4.7.1, 3.5.1.2, 3.5.1.38, 4.3.3.6, 6.3.5.4, 6.3.5.5
   H2O + L-glutamine zwitterion <-> NH4(+) + L-glutamate  (intracellular)
   Genes: SaurJH9_1368

32. L-Glutamate:NADP+ oxidoreductase (deaminating), EC 1.4.1.13, 1.4.1.2, 1.4.1.3, 1.4.1.4
   H2O + NADP(+) + L-glutamate <-> H(+) + NH4(+) + 2-oxoglutarate + NADPH  (intracellular)
   Genes: SaurJH9_0493 or SaurJH9_0494 or SaurJH9_0958

33. 4-aminobutanal:NAD+ 1-oxidoreductase, EC 1.2.1.-, 1.2.1.19, 1.2.1.3
   H2O + 4-ammoniobutanal + NAD(+) <-> 2 H(+) + NADH(2-) + 4-aminobutanoate  (intracellular)
   Genes: SaurJH9_0153 or SaurJH9_1977 or SaurJH9_2158

34. 4-Aminobutyraldehyde:NAD+ oxidoreductase, EC 1.2.1.3
   H2O + 4-ammoniobutanal + NADP(+) <-> 2 H(+) + 4-aminobutanoate + NADPH  (intracellular)
   Genes: SaurJH9_0153 or SaurJH9_1977 or SaurJH9_2158

35. N4-Acetylaminobutanal:NAD+ oxidoreductase, EC 1.2.1.3
   2 H(+) + NADH(2-) + 4-acetamidobutanoate <-> 4-acetamidobutanal + H2O + NAD(+)  (intracellular)
   Genes: SaurJH9_0153 or SaurJH9_1977 or SaurJH9_2158

36. L-proline:(acceptor) oxidoreductase, EC 1.5.99.8
   H(+) + AH2 + (S)-1-pyrroline-5-carboxylate <-> L-proline + an oxidized electron acceptor  (intracellular)
   Genes: SaurJH9_1819 or SaurJH9_1560

37. L-Arginine,NADPH:oxygen oxidoreductase (nitric-oxide-forming), EC 1.14.13.165, 1.14.13.39
   4 H2O + 2 L-citrulline zwitterion + 2 nitric oxide + 3 NADP(+) <-> H(+) + 4 dioxygen + 3 NADPH + 2 L-argininium(1+)  (intracellular)
   Genes: SaurJH9_1970 or SaurJH9_2659

38. 2-(Nomega-L-arginino)succinate arginine-lyase (fumarate-forming), EC 4.3.2.1
   L-argininium(1+) + fumarate(2-) <-> (N(omega)-L-arginino)succinate(1-)  (intracellular)
   Genes: SaurJH9_0960

39. ATP:N-acetyl-L-glutamate 5-phosphotransferase, EC 2.7.2.8
   ATP + N-acetyl-L-glutamate(2-) <-> N-acetyl-L-gamma-glutamyl phosphate(3-) + ADP  (intracellular)
   Genes: SaurJH9_0167

Genes: SaurJH9_2312, SaurJH9_2313, SaurJH9_2314, SaurJH9_1228, SaurJH9_2656, SaurJH9_0961, SaurJH9_0960, SaurJH9_0958, SaurJH9_0493, SaurJH9_0494, SaurJH9_1368, SaurJH9_2576, SaurJH9_1227, SaurJH9_2658, SaurJH9_2196, SaurJH9_0168, SaurJH9_0167, SaurJH9_0169, SaurJH9_0170, SaurJH9_0957, SaurJH9_1560, SaurJH9_1819, SaurJH9_1805, SaurJH9_1970, SaurJH9_0153, SaurJH9_1977, SaurJH9_2158, SaurJH9_2659, SaurJH9_0104